SRR9220644.asm1 (Gibbons-Lab/2021_microbiome_course_data): Histidine metabolism
Organism: an organism or community that the file does not name
11 reactions and 3 genes.
The model file names no subsystems; reactions are grouped by the subsystem or pathway that their identifiers have in BiGG, VMH, KEGG or MetaCyc, so a group may be only a fragment of its pathway.

reaction | equation | compartment | EC | gene rule | PMID
PRPPS: Phosphoribosylpyrophosphate synthetase | ATP + Alpha-D-Ribose 5-phosphate ⇌ AMP + H+ + 5-Phospho-alpha-D-ribose 1-diphosphate | cytosol | 2.7.6.1 | k141_163_18 or k141_164_24 | -
ATPPRT: ATP phosphoribosyltransferase | ATP + 5-Phospho-alpha-D-ribose 1-diphosphate → Diphosphate + 1-(5-Phosphoribosyl)-ATP | cytosol | 2.4.2.17 | - | -
PRATPP: Phosphoribosyl-ATP pyrophosphatase | H2O + 1-(5-Phosphoribosyl)-ATP → H+ + Diphosphate + 1-(5-Phosphoribosyl)-AMP | cytosol | 3.6.1.31 | - | -
PRAMPC: Phosphoribosyl-AMP cyclohydrolase | H2O + 1-(5-Phosphoribosyl)-AMP → 1-(5-Phosphoribosyl)-5-[(5-phosphoribosylamino)methylideneamino]imidazole-4-carboxamide | cytosol | 3.5.4.19 | - | -
PRMICI: 1-(5-phosphoribosyl)-5-[(5-phosphoribosylamino)methylideneamino)imidazole-4-carboxamide isomerase | 1-(5-Phosphoribosyl)-5-[(5-phosphoribosylamino)methylideneamino]imidazole-4-carboxamide ⇌ 5-[(5-phospho-1-deoxyribulos-1-ylamino)methylideneamino]-1-(5-phosphoribosyl)imidazole-4-carboxamide | cytosol | 5.3.1.16 | - | -
IG3PS: Imidazole-glycerol-3-phosphate synthase | L-Glutamine + 5-[(5-phospho-1-deoxyribulos-1-ylamino)methylideneamino]-1-(5-phosphoribosyl)imidazole-4-carboxamide → 5-Amino-1-(5-Phospho-D-ribosyl)imidazole-4-carboxamide + D-erythro-1-(Imidazol-4-yl)glycerol 3-phosphate + L-Glutamate + H+ | cytosol | 2.4.2.-, 4.1.3.- | - | -
HISTP: Histidinol-phosphatase | H2O + L-Histidinol phosphate → L-Histidinol + Phosphate | cytosol | 3.1.3.15 | - | -
HDH: Histidinol dehydrogenase, cytosol | H2O + L-Histidinol + 2 Nicotinamide adenine dinucleotide → 3 H+ + L-Histidine + 2 Nicotinamide adenine dinucleotide - reduced | cytosol | 1.1.1.23 | - | -
HISDr: Histidase r | L-Histidine → Ammonium + Urocanate | cytosol | 4.3.1.3 | - | -
URCN: Urocanase | H2O + Urocanate → 4-Imidazolone-5-propanoate | cytosol | 4.2.1.49 | - | -
IZPN: Imidazolonepropionase | 4-Imidazolone-5-propanoate + H2O → N-Formimidoyl-L-glutamate | cytosol | 3.5.2.7 | k141_58_23 | -

Genes: k141_58_23, k141_163_18, k141_164_24